AGORA 1.03 Roseburia intestinalis L1-82: Fatty acid synthesis
Organism: Roseburia intestinalis L1-82
102 reactions and 11 genes.

- H+ + Malonyl-[acyl-carrier protein] + Octanoyl-ACP (n-C8:0ACP) → 3-Oxodecanoyl-[acyl-carrier protein] + acyl carrier protein + CO2 in the cytosol. 3-oxoacyl-[acyl-carrier-protein] synthase (n-C10:0) (EC 2.3.1.86), encoded by 536231.5.peg.150 and 536231.5.peg.153.
- 3-Oxodecanoyl-[acyl-carrier protein] + H+ + NADPH ⇌ (R)-3-Hydroxydecanoyl-[acyl-carrier protein] + NADP+ in the cytosol. 3-oxoacyl-[acyl-carrier-protein] reductase (n-C10:0) (EC 1.1.1.100, 2.3.1.-, 2.3.1.85), encoded by 536231.5.peg.154 or 536231.5.peg.2443 or 536231.5.peg.3499.
- (R)-3-Hydroxydecanoyl-[acyl-carrier protein] → H2O + trans-Dec-2-enoyl-[acyl-carrier protein] in the cytosol. 3-hydroxyacyl-[acyl-carrier-protein] dehydratase (n-C10:0) (EC 2.3.1.-, 2.3.1.85, 2.3.1.86), encoded by 536231.5.peg.152.
- acyl carrier protein + ATP + laurate → AMP + Dodecanoyl-ACP (n-C12:0ACP) + Diphosphate in the cytosol. acyl-[acyl-carrier-protein] synthetase  (n-C12:0) (EC 6.2.1.), no gene assigned.
- Dodecanoyl-ACP (n-C12:0ACP) + H+ + Malonyl-[acyl-carrier protein] → 3-Oxotetradecanoyl-[acyl-carrier protein] + acyl carrier protein + CO2 in the cytosol. 3-oxoacyl-[acyl-carrier-protein] synthase (n-C14:0) (EC 2.3.1.86), encoded by 536231.5.peg.150 and 536231.5.peg.153.
- 3-Oxotetradecanoyl-[acyl-carrier protein] + H+ + NADPH ⇌ (R)-3-Hydroxytetradecanoyl-[acyl-carrier protein] + NADP+ in the cytosol. 3-oxoacyl-[acyl-carrier-protein] reductase (n-C14:0) (EC 1.1.1.100, 2.3.1.-, 2.3.1.85), encoded by 536231.5.peg.154 or 536231.5.peg.2443 or 536231.5.peg.3499.
- (R)-3-Hydroxytetradecanoyl-[acyl-carrier protein] → H2O + trans-Tetradec-2-enoyl-[acyl-carrier protein] in the cytosol. 3-hydroxyacyl-[acyl-carrier-protein] dehydratase (n-C14:0) (EC 2.3.1.-, 2.3.1.85, 2.3.1.86), encoded by 536231.5.peg.152.
- 10-methyl-undecanoyl-ACP + H+ + Malonyl-[acyl-carrier protein] → 12-methyl-3-oxo-tridecanoyl-ACP + acyl carrier protein + CO2 in the cytosol. 10-methyl-undecanoyl-ACPmalonyl-[acyl-carrier-protein] C-acyltransferase (decarboxylating), encoded by 536231.5.peg.150 and 536231.5.peg.153.
- 12-methyl-3-oxo-tridecanoyl-ACP + H+ + NADPH ⇌ 12-methyl-3-hydroxy-tridecanoyl-ACP + NADP+ in the cytosol. 12-methyl-3-oxo-tridecanoyl-ACPNADP+ oxidoreductase, encoded by 536231.5.peg.154 or 536231.5.peg.2443 or 536231.5.peg.3499.
- 12-methyl-3-hydroxy-tridecanoyl-ACP → 12-methyl-trans-tridec-2-enoyl-ACP + H2O in the cytosol. 12-methyl-3-hydroxy-tridecanoyl-ACP hydro-lyase, encoded by 536231.5.peg.152.
- 10-methyl-dodecanoyl-ACP + H+ + Malonyl-[acyl-carrier protein] → 12-methyl-3-oxo-tetra-decanoyl-ACP + acyl carrier protein + CO2 in the cytosol. 10-methyl-dodecanoyl-ACPmalonyl-[acyl-carrier-protein] C-acyltransferase (decarboxylating), encoded by 536231.5.peg.150 and 536231.5.peg.153.
- 12-methyl-3-oxo-tetra-decanoyl-ACP + H+ + NADPH ⇌ 12-methyl-3-hydroxy-tetra-decanoyl-ACP + NADP+ in the cytosol. 12-methyl-3-oxo-tetra-decanoyl-ACPNADP+ oxidoreductase, encoded by 536231.5.peg.154 or 536231.5.peg.2443 or 536231.5.peg.3499.
- 12-methyl-3-hydroxy-tetra-decanoyl-ACP → 12-methyl-trans-tetra-dec-2-enoyl-ACP + H2O in the cytosol. 12-methyl-3-hydroxy-tetra-decanoyl-ACP hydro-lyase, encoded by 536231.5.peg.152.
- 11-methyl-dodecanoyl-ACP + H+ + Malonyl-[acyl-carrier protein] → 13-methyl-3-oxo-tetra-decanoyl-ACP + acyl carrier protein + CO2 in the cytosol. 11-methyl-dodecanoyl-ACPmalonyl-[acyl-carrier-protein] C-acyltransferase (decarboxylating), encoded by 536231.5.peg.150 and 536231.5.peg.153.
- 13-methyl-3-oxo-tetra-decanoyl-ACP + H+ + NADPH ⇌ 13-methyl-3-hydroxy-tetra-decanoyl-ACP + NADP+ in the cytosol. 13-methyl-3-oxo-tetra-decanoyl-ACPNADP+ oxidoreductase, encoded by 536231.5.peg.154 or 536231.5.peg.2443 or 536231.5.peg.3499.
- 13-methyl-3-hydroxy-tetra-decanoyl-ACP → 13-methyl-trans-tetra-dec-2-enoyl-ACP + H2O in the cytosol. 13-methyl-3-hydroxy-tetra-decanoyl-ACP hydro-lyase, encoded by 536231.5.peg.152.
- Decanoyl-ACP (n-C10:0ACP) + H+ + Malonyl-[acyl-carrier protein] → 3-Oxododecanoyl-[acyl-carrier protein] + acyl carrier protein + CO2 in the cytosol. 3-oxoacyl-[acyl-carrier-protein] synthase (n-C12:0) (EC 2.3.1.86), encoded by 536231.5.peg.150 and 536231.5.peg.153.
- 3-Oxododecanoyl-[acyl-carrier protein] + H+ + NADPH ⇌ (R)-3-Hydroxydodecanoyl-[acyl-carrier protein] + NADP+ in the cytosol. 3-oxoacyl-[acyl-carrier-protein] reductase (n-C12:0) (EC 1.1.1.100, 2.3.1.-, 2.3.1.85), encoded by 536231.5.peg.154 or 536231.5.peg.2443 or 536231.5.peg.3499.
- (R)-3-Hydroxydodecanoyl-[acyl-carrier protein] → H2O + trans-Dodec-2-enoyl-[acyl-carrier protein] in the cytosol. 3-hydroxyacyl-[acyl-carrier-protein] dehydratase (n-C12:0) (EC 2.3.1.-, 2.3.1.85, 2.3.1.86), encoded by 536231.5.peg.152.
- 12-methyl-tridecanoyl-ACP + H+ + Malonyl-[acyl-carrier protein] → 14-methyl-3-oxo-pentadecanoyl-ACP + acyl carrier protein + CO2 in the cytosol. 12-methyl-tridecanoyl-ACPmalonyl-[acyl-carrier-protein] C-acyltransferase (decarboxylating), encoded by 536231.5.peg.150 and 536231.5.peg.153.
- 14-methyl-3-oxo-pentadecanoyl-ACP + H+ + NADPH ⇌ 14-methyl-3-hydroxy-pentadecanoyl-ACP + NADP+ in the cytosol. 14-methyl-3-oxo-pentadecanoyl-ACPNADP+ oxidoreductase, encoded by 536231.5.peg.154 or 536231.5.peg.2443 or 536231.5.peg.3499.
- 14-methyl-3-hydroxy-pentadecanoyl-ACP → 14-methyl-trans-pentadec-2-enoyl-ACP + H2O in the cytosol. 14-methyl-3-hydroxy-pentadecanoyl-ACP hydro-lyase, encoded by 536231.5.peg.152.
- 12-methyl-tetra-decanoyl-ACP + H+ + Malonyl-[acyl-carrier protein] → 14-methyl-3-oxo-hexa-decanoyl-ACP + acyl carrier protein + CO2 in the cytosol. 12-methyl-tetra-decanoyl-ACPmalonyl-[acyl-carrier-protein] C-acyltransferase (decarboxylating), encoded by 536231.5.peg.150 and 536231.5.peg.153.
- 14-methyl-3-oxo-hexa-decanoyl-ACP + H+ + NADPH ⇌ 14-methyl-3-hydroxy-hexa-decanoyl-ACP + NADP+ in the cytosol. 14-methyl-3-oxo-hexa-decanoyl-ACPNADP+ oxidoreductase, encoded by 536231.5.peg.154 or 536231.5.peg.2443 or 536231.5.peg.3499.
- 14-methyl-3-hydroxy-hexa-decanoyl-ACP → 14-methyl-trans-hexa-dec-2-enoyl-ACP + H2O in the cytosol. 14-methyl-3-hydroxy-hexa-decanoyl-ACP hydro-lyase, encoded by 536231.5.peg.152.
- 13-methyl-tetra-decanoyl-ACP + H+ + Malonyl-[acyl-carrier protein] → 15-methyl-3-oxo-hexa-decanoyl-ACP + acyl carrier protein + CO2 in the cytosol. 13-methyl-tetra-decanoyl-ACPmalonyl-[acyl-carrier-protein] C-acyltransferase (decarboxylating), encoded by 536231.5.peg.150 and 536231.5.peg.153.
- 15-methyl-3-oxo-hexa-decanoyl-ACP + H+ + NADPH ⇌ 15-methyl-3-hydroxy-hexa-decanoyl-ACP + NADP+ in the cytosol. 15-methyl-3-oxo-hexa-decanoyl-ACPNADP+ oxidoreductase, encoded by 536231.5.peg.154 or 536231.5.peg.2443 or 536231.5.peg.3499.
- 15-methyl-3-hydroxy-hexa-decanoyl-ACP → 15-methyl-trans-hexa-dec-2-enoyl-ACP + H2O in the cytosol. 15-methyl-3-hydroxy-hexa-decanoyl-ACP hydro-lyase, encoded by 536231.5.peg.152.
- H+ + Malonyl-[acyl-carrier protein] + Myristoyl-ACP (n-C14:0ACP) → 3-Oxohexadecanoyl-[acyl-carrier protein] + acyl carrier protein + CO2 in the cytosol. 3-oxoacyl-[acyl-carrier-protein] synthase (n-C16:0) (EC 2.3.1.86), encoded by 536231.5.peg.150 and 536231.5.peg.153.
- 3-Oxohexadecanoyl-[acyl-carrier protein] + H+ + NADPH ⇌ R-3-hydroxypalmitoyl-[acyl-carrier protein] + NADP+ in the cytosol. 3-oxoacyl-[acyl-carrier-protein] reductase (n-C16:0) (EC 1.1.1.100, 2.3.1.-, 2.3.1.85), encoded by 536231.5.peg.154 or 536231.5.peg.2443 or 536231.5.peg.3499.
- R-3-hydroxypalmitoyl-[acyl-carrier protein] → H2O + trans-Hexadec-2-enoyl-[acyl-carrier protein] in the cytosol. 3-hydroxyacyl-[acyl-carrier-protein] dehydratase (n-C16:0) (EC 2.3.1.-, 2.3.1.85, 2.3.1.86), encoded by 536231.5.peg.152.
- H+ + Malonyl-[acyl-carrier protein] + Palmitoyl-ACP (n-C16:0ACP) → 3-Oxooctadecanoyl-[acyl-carrier protein] + acyl carrier protein + CO2 in the cytosol. 3-oxoacyl-[acyl-carrier-protein] synthase (n-C18:0) (EC 2.3.1.41), encoded by 536231.5.peg.150 and 536231.5.peg.153.
- 3-Oxooctadecanoyl-[acyl-carrier protein] + H+ + NADPH ⇌ (R)-3-Hydroxyoctadecanoyl-[acyl-carrier protein] + NADP+ in the cytosol. 3-oxoacyl-[acyl-carrier-protein] reductase (n-C18:0) (EC 1.1.1.100), encoded by 536231.5.peg.154 or 536231.5.peg.2443 or 536231.5.peg.3499.
- (R)-3-Hydroxyoctadecanoyl-[acyl-carrier protein] → H2O + trans-octadec-2-enoyl-[acyl-carrier protein] in the cytosol. 3-hydroxyacyl-[acyl-carrier-protein] dehydratase (n-C18:0) (EC 2.3.1.-, 4.2.1.-, 4.2.1.61), encoded by 536231.5.peg.152.
- 2-methylpropionyl-ACP,isobutyryl-ACP + H+ + Malonyl-[acyl-carrier protein] → 4-methyl-3-oxo-pentanoyl-ACP + acyl carrier protein + CO2 in the cytosol. 2-methylpropionyl-ACPmalonyl-[acyl-carrier-protein] C-acyltransferase (decarboxylating), encoded by 536231.5.peg.150 and 536231.5.peg.153.
- 4-methyl-3-oxo-pentanoyl-ACP + H+ + NADPH ⇌ 4-methyl-3-hydroxy-pentanoyl-ACP + NADP+ in the cytosol. 4-methyl-3-oxo-pentanoyl-ACPNADP+ oxidoreductase, encoded by 536231.5.peg.154 or 536231.5.peg.2443 or 536231.5.peg.3499.
- 4-methyl-3-hydroxy-pentanoyl-ACP → 4-methyl-trans-pent-2-enoyl-ACP + H2O in the cytosol. 4-methyl-3-hydroxy-pentanoyl-ACP hydro-lyase, encoded by 536231.5.peg.152.
- 3-methylbutanoyl-ACP,isovaleryl-ACP + H+ + Malonyl-[acyl-carrier protein] → 5-methyl-3-oxo-hexanoyl-ACP + acyl carrier protein + CO2 in the cytosol. 3-methylbutanoyl-ACPmalonyl-[acyl-carrier-protein] C-acyltransferase (decarboxylating), encoded by 536231.5.peg.150 and 536231.5.peg.153.
- 5-methyl-3-oxo-hexanoyl-ACP + H+ + NADPH ⇌ 5-methyl-3-hydroxy-hexanoyl-ACP + NADP+ in the cytosol. 5-methyl-3-oxo-hexanoyl-ACPNADP+ oxidoreductase, encoded by 536231.5.peg.154 or 536231.5.peg.2443 or 536231.5.peg.3499.
- 5-methyl-3-hydroxy-hexanoyl-ACP → 5-methyl-trans-hex-2-enoyl-ACP + H2O in the cytosol. 5-methyl-3-hydroxy-hexanoyl-ACP hydro-lyase, encoded by 536231.5.peg.152.
- 2-methylbutanoyl-ACP,2-methylbutyryl-ACP + H+ + Malonyl-[acyl-carrier protein] → 4-methyl-3-oxo-hexanoyl-ACP + acyl carrier protein + CO2 in the cytosol. 4-methyl-3-oxo-hexanoyl-ACPmalonyl-[acyl-carrier-protein] C-acyltransferase (decarboxylating), encoded by 536231.5.peg.150 and 536231.5.peg.153.
- 4-methyl-3-oxo-hexanoyl-ACP + H+ + NADPH ⇌ 4-methyl-3-hydroxy-hexanoyl-ACP + NADP+ in the cytosol. 4-methyl-3-oxo-hexanoyl-ACPNADP+ oxidoreductase, encoded by 536231.5.peg.154 or 536231.5.peg.2443 or 536231.5.peg.3499.
- 4-methyl-3-hydroxy-hexanoyl-ACP → 4-methyl-trans-hex-2-enoyl-ACP + H2O in the cytosol. 4-methyl-3-hydroxy-hexanoyl-ACP hydro-lyase, encoded by 536231.5.peg.152.
- 4-methyl-pentanoyl-ACP + H+ + Malonyl-[acyl-carrier protein] → 6-methyl-3-oxo-heptanoyl-ACP + acyl carrier protein + CO2 in the cytosol. 4-methyl-pentanoyl-ACPmalonyl-[acyl-carrier-protein] C-acyltransferase (decarboxylating), encoded by 536231.5.peg.150 and 536231.5.peg.153.
- 6-methyl-3-oxo-heptanoyl-ACP + H+ + NADPH ⇌ 6-methyl-3-hydroxy-heptanoyl-ACP + NADP+ in the cytosol. 6-methyl-3-oxo-heptanoyl-ACPNADP+ oxidoreductase, encoded by 536231.5.peg.154 or 536231.5.peg.2443 or 536231.5.peg.3499.
- 6-methyl-3-hydroxy-heptanoyl-ACP → 6-methyl-trans-hept-2-enoyl-ACP + H2O in the cytosol. 6-methyl-3-hydroxy-heptanoyl-ACP hydro-lyase, encoded by 536231.5.peg.152.
- 4-methyl-hexanoyl-ACP + H+ + Malonyl-[acyl-carrier protein] → 6-methyl-3-oxo-octanoyl-ACP + acyl carrier protein + CO2 in the cytosol. 4-methyl-hexanoyl-ACPmalonyl-[acyl-carrier-protein] C-acyltransferase (decarboxylating), encoded by 536231.5.peg.150 and 536231.5.peg.153.
- 6-methyl-3-oxo-octanoyl-ACP + H+ + NADPH ⇌ 6-methyl-3-hydroxy-octanoyl-ACP + NADP+ in the cytosol. 6-methyl-3-oxo-octanoyl-ACPNADP+ oxidoreductase, encoded by 536231.5.peg.154 or 536231.5.peg.2443 or 536231.5.peg.3499.
- 6-methyl-3-hydroxy-octanoyl-ACP → 6-methyl-trans-oct-2-enoyl-ACP + H2O in the cytosol. 6-methyl-3-hydroxy-octanoyl-ACP hydro-lyase, encoded by 536231.5.peg.152.
- 5-methyl-hexanoyl-ACP + H+ + Malonyl-[acyl-carrier protein] → 7-methyl-3-oxo-octanoyl-ACP + acyl carrier protein + CO2 in the cytosol. 5-methyl-hexanoyl-ACPmalonyl-[acyl-carrier-protein] C-acyltransferase (decarboxylating), encoded by 536231.5.peg.150 and 536231.5.peg.153.
- 7-methyl-3-oxo-octanoyl-ACP + H+ + NADPH ⇌ 7-methyl-3-hydroxy-octanoyl-ACP + NADP+ in the cytosol. 7-methyl-3-oxo-octanoyl-ACPNADP+ oxidoreductase, encoded by 536231.5.peg.154 or 536231.5.peg.2443 or 536231.5.peg.3499.
- 7-methyl-3-hydroxy-octanoyl-ACP → 7-methyl-trans-oct-2-enoyl-ACP + H2O in the cytosol. 7-methyl-3-hydroxy-octanoyl-ACP hydro-lyase, encoded by 536231.5.peg.152.
- Butyryl-ACP (n-C4:0ACP) + H+ + Malonyl-[acyl-carrier protein] → 3-Oxohexanoyl-[acyl-carrier protein] + acyl carrier protein + CO2 in the cytosol. 3-oxoacyl-[acyl-carrier-protein] synthase (n-C6:0) (EC 2.3.1.86), encoded by 536231.5.peg.150 and 536231.5.peg.153.
- 3-Oxohexanoyl-[acyl-carrier protein] + H+ + NADPH ⇌ (R)-3-Hydroxyhexanoyl-[acyl-carrier protein] + NADP+ in the cytosol. 3-oxoacyl-[acyl-carrier-protein] reductase (n-C6:0) (EC 1.1.1.100, 2.3.1.-, 2.3.1.85), encoded by 536231.5.peg.154 or 536231.5.peg.2443 or 536231.5.peg.3499.
- (R)-3-Hydroxyhexanoyl-[acyl-carrier protein] → H2O + trans-Hex-2-enoyl-[acyl-carrier protein] in the cytosol. 3-hydroxyacyl-[acyl-carrier-protein] dehydratase (n-C6:0) (EC 2.3.1.-, 2.3.1.85, 2.3.1.86), encoded by 536231.5.peg.152.
- 6-methyl-heptanoyl-ACP + H+ + Malonyl-[acyl-carrier protein] → 8-methyl-3-oxo-nonanoyl-ACP + acyl carrier protein + CO2 in the cytosol. 6-methyl-heptanoyl-ACPmalonyl-[acyl-carrier-protein] C-acyltransferase (decarboxylating), encoded by 536231.5.peg.150 and 536231.5.peg.153.
- 8-methyl-3-oxo-nonanoyl-ACP + H+ + NADPH ⇌ 8-methyl-3-hydroxy-nonanoyl-ACP + NADP+ in the cytosol. 8-methyl-3-oxo-nonanoyl-ACPNADP+ oxidoreductase, encoded by 536231.5.peg.154 or 536231.5.peg.2443 or 536231.5.peg.3499.
- 8-methyl-3-hydroxy-nonanoyl-ACP → 8-methyl-trans-non-2-enoyl-ACP + H2O in the cytosol. 8-methyl-3-hydroxy-nonanoyl-ACP hydro-lyase, encoded by 536231.5.peg.152.
- 6-methyl-octanoyl-ACP + H+ + Malonyl-[acyl-carrier protein] → 8-methyl-3-oxo-decanoyl-ACP + acyl carrier protein + CO2 in the cytosol. 6-methyl-octanoyl-ACPmalonyl-[acyl-carrier-protein] C-acyltransferase (decarboxylating), encoded by 536231.5.peg.150 and 536231.5.peg.153.
- 8-methyl-3-oxo-decanoyl-ACP + H+ + NADPH ⇌ 8-methyl-3-hydroxy-decanoyl-ACP + NADP+ in the cytosol. 8-methyl-3-oxo-decanoyl-ACPNADP+ oxidoreductase, encoded by 536231.5.peg.154 or 536231.5.peg.2443 or 536231.5.peg.3499.
- 8-methyl-3-hydroxy-decanoyl-ACP → 8-methyl-trans-dec-2-enoyl-ACP + H2O in the cytosol. 8-methyl-3-hydroxy-decanoyl-ACP hydro-lyase, encoded by 536231.5.peg.152.
- 7-methyl-octanoyl-ACP + H+ + Malonyl-[acyl-carrier protein] → 9-methyl-3-oxo-decanoyl-ACP + acyl carrier protein + CO2 in the cytosol. 7-methyl-octanoyl-ACPmalonyl-[acyl-carrier-protein] C-acyltransferase (decarboxylating), encoded by 536231.5.peg.150 and 536231.5.peg.153.
- 9-methyl-3-oxo-decanoyl-ACP + H+ + NADPH ⇌ 9-methyl-3-hydroxy-decanoyl-ACP + NADP+ in the cytosol. 9-methyl-3-oxo-decanoyl-ACPNADP+ oxidoreductase, encoded by 536231.5.peg.154 or 536231.5.peg.2443 or 536231.5.peg.3499.
- 9-methyl-3-hydroxy-decanoyl-ACP → 9-methyl-trans-dec-2-enoyl-ACP + H2O in the cytosol. 9-methyl-3-hydroxy-decanoyl-ACP hydro-lyase, encoded by 536231.5.peg.152.
- H+ + Hexanoyl-ACP (n-C6:0ACP) + Malonyl-[acyl-carrier protein] → 3-Oxooctanoyl-[acyl-carrier protein] + acyl carrier protein + CO2 in the cytosol. 3-oxoacyl-[acyl-carrier-protein] synthase (n-C8:0) (EC 2.3.1.86), encoded by 536231.5.peg.150 and 536231.5.peg.153.
- 3-Oxooctanoyl-[acyl-carrier protein] + H+ + NADPH ⇌ (R)-3-Hydroxyoctanoyl-[acyl-carrier protein] + NADP+ in the cytosol. 3-oxoacyl-[acyl-carrier-protein] reductase (n-C8:0) (EC 1.1.1.100, 2.3.1.-, 2.3.1.85), encoded by 536231.5.peg.154 or 536231.5.peg.2443 or 536231.5.peg.3499.
- (R)-3-Hydroxyoctanoyl-[acyl-carrier protein] → H2O + trans-Oct-2-enoyl-[acyl-carrier protein] in the cytosol. 3-hydroxyacyl-[acyl-carrier-protein] dehydratase (n-C8:0) (EC 2.3.1.-, 2.3.1.85, 2.3.1.86), encoded by 536231.5.peg.152.
- 8-methyl-decanoyl-ACP + H+ + Malonyl-[acyl-carrier protein] → 10-methyl-3-oxo-dodecanoyl-ACP + acyl carrier protein + CO2 in the cytosol. 8-methyl-decanoyl-ACPmalonyl-[acyl-carrier-protein] C-acyltransferase (decarboxylating), encoded by 536231.5.peg.150 and 536231.5.peg.153.
- 10-methyl-3-oxo-dodecanoyl-ACP + H+ + NADPH ⇌ 10-methyl-3-hydroxy-dodecanoyl-ACP + NADP+ in the cytosol. 10-methyl-3-oxo-dodecanoyl-ACPNADP+ oxidoreductase, encoded by 536231.5.peg.154 or 536231.5.peg.2443 or 536231.5.peg.3499.
- 10-methyl-3-hydroxy-dodecanoyl-ACP → 10-methyl-trans-dodec-2-enoyl-ACP + H2O in the cytosol. 10-methyl-3-hydroxy-dodecanoyl-ACP hydro-lyase, encoded by 536231.5.peg.152.
- 8-methyl-nonanoyl-ACP + H+ + Malonyl-[acyl-carrier protein] → 10-methyl-3-oxo-undecanoyl-ACP + acyl carrier protein + CO2 in the cytosol. 8-methyl-nonanoyl-ACPmalonyl-[acyl-carrier-protein] C-acyltransferase (decarboxylating), encoded by 536231.5.peg.150 and 536231.5.peg.153.
- 10-methyl-3-oxo-undecanoyl-ACP + H+ + NADPH ⇌ 10-methyl-3-hydroxy-undecanoyl-ACP + NADP+ in the cytosol. 10-methyl-3-oxo-undecanoyl-ACPNADP+ oxidoreductase, encoded by 536231.5.peg.154 or 536231.5.peg.2443 or 536231.5.peg.3499.
- 10-methyl-3-hydroxy-undecanoyl-ACP → 10-methyl-trans-undec-2-enoyl-ACP + H2O in the cytosol. 10-methyl-3-hydroxy-undecanoyl-ACP hydro-lyase, encoded by 536231.5.peg.152.
- 9-methyl-decanoyl-ACP + H+ + Malonyl-[acyl-carrier protein] → 11-methyl-3-oxo-dodecanoyl-ACP + acyl carrier protein + CO2 in the cytosol. 9-methyl-decanoyl-ACPmalonyl-[acyl-carrier-protein] C-acyltransferase (decarboxylating), encoded by 536231.5.peg.150 and 536231.5.peg.153.
- 11-methyl-3-oxo-dodecanoyl-ACP + H+ + NADPH ⇌ 11-methyl-3-hydroxy-dodecanoyl-ACP + NADP+ in the cytosol. 11-methyl-3-oxo-dodecanoyl-ACPNADP+ oxidoreductase, encoded by 536231.5.peg.154 or 536231.5.peg.2443 or 536231.5.peg.3499.
- 11-methyl-3-hydroxy-dodecanoyl-ACP → 11-methyl-trans-dodec-2-enoyl-ACP + H2O in the cytosol. 11-methyl-3-hydroxy-dodecanoyl-ACP hydro-lyase, encoded by 536231.5.peg.152.
- (R)-3-hydroxybutanoyl-CoA(4-) ⇌ crotonoyl-CoA(4-) + H2O in the cytosol. 3-hydroxyacyl-CoA ((R)-3-hydroxybutanoyl-CoA), encoded by 536231.5.peg.507.
- (S)-3-hydroxybutanoyl-CoA(4-) ⇌ crotonoyl-CoA(4-) + H2O in the cytosol. 3-hydroxyacyl-CoA dehydratase (3-hydroxybutanoyl-CoA) (EC 4.2.1.150, 4.2.1.17, 4.2.1.55), no gene assigned.
- ATP + CoA + tetradecanoate (n-C14:0) ⇌ AMP + Diphosphate + Tetradecanoyl-CoA (n-C14:0CoA) in the cytosol. fatty-acid--CoA ligase (tetradecanoate), encoded by (536231.5.peg.3446 and 536231.5.peg.3447) or 536231.5.peg.3453.
- ATP + CoA + Hexadecanoate (n-C16:0) ⇌ AMP + Palmitoyl-CoA (n-C16:0CoA) + Diphosphate in the cytosol. fatty-acid--CoA ligase (hexadecanoate) (EC 6.2.1.3), encoded by (536231.5.peg.3446 and 536231.5.peg.3447) or 536231.5.peg.3453.
- ATP + CoA + Hexadecenoate (n-C16:1) ⇌ AMP + Hexadecenoyl-CoA (n-C16:1CoA) + Diphosphate in the cytosol. Fatty-Acid- Coenzyme A Ligase (Hexadecenoate), encoded by (536231.5.peg.3446 and 536231.5.peg.3447) or 536231.5.peg.3453.
- ATP + CoA + octadecanoate (n-C18:0) ⇌ AMP + Diphosphate + Stearoyl-CoA (n-C18:0CoA) in the cytosol. fatty-acid--CoA ligase (octadecanoate) (EC 6.2.1.3), encoded by (536231.5.peg.3446 and 536231.5.peg.3447) or 536231.5.peg.3453.
- ATP + CoA + octadecenoate (n-C18:1) ⇌ AMP + Octadecenoyl-CoA (n-C18:1CoA) + Diphosphate in the cytosol. fatty-acid--CoA ligase (octadecenoate), encoded by (536231.5.peg.3446 and 536231.5.peg.3447) or 536231.5.peg.3453.
- ATP + CoA + Fatty acid (Anteiso-C15:0) ⇌ fa4coa,Anteiso-C15:0 CoA Anteisopentadecanoyl-CoA + AMP + Diphosphate in the cytosol. fatty-acid--CoA ligase (ANTEISO15), encoded by (536231.5.peg.3446 and 536231.5.peg.3447) or 536231.5.peg.3453.
- ATP + CoA + Fatty acid (Anteiso-C17:0) ⇌ fa12coa,Anteiso-C17:0 CoA Anteisoheptadecanoyl-CoA + AMP + Diphosphate in the cytosol. fatty-acid--CoA ligase (ANTEISO17), encoded by (536231.5.peg.3446 and 536231.5.peg.3447) or 536231.5.peg.3453.
- ATP + CoA + Fatty acid (Iso-C14:0) ⇌ AMP + fa1coa,Iso-C14:0 CoA Isotetradecanoyl-CoA + Diphosphate in the cytosol. fatty-acid--CoA ligase (ISO14), encoded by (536231.5.peg.3446 and 536231.5.peg.3447) or 536231.5.peg.3453.
- ATP + CoA + Fatty acid (Iso-C15:0) ⇌ AMP + fa3coa,Iso-C15:0 CoA Isopentadecanoyl-CoA + Diphosphate in the cytosol. fatty-acid--CoA ligase (ISO15), encoded by (536231.5.peg.3446 and 536231.5.peg.3447) or 536231.5.peg.3453.
- ATP + CoA + Fatty acid (iso-C16:0) ⇌ AMP + fa6coa,Iso-C16:0 CoA Isohexadecanoyl-CoA + Diphosphate in the cytosol. fatty-acid--CoA ligase (ISO16), encoded by (536231.5.peg.3446 and 536231.5.peg.3447) or 536231.5.peg.3453.
- ATP + CoA + Fatty acid (Iso-C17:0) ⇌ AMP + fa11coa, Iso-C17:0 CoA Isoheptadecanoyl-CoA + Diphosphate in the cytosol. fatty-acid--CoA ligase (ISO17), encoded by (536231.5.peg.3446 and 536231.5.peg.3447) or 536231.5.peg.3453.
- Acetoacetyl-CoA + H+ + NADH ⇌ (S)-3-hydroxybutanoyl-CoA(4-) + NAD+ in the cytosol. 3-hydroxyacyl-CoA dehydrogenase (acetoacetyl-CoA) (EC 1.1.1.35), encoded by 536231.5.peg.36.
- 3-Oxohexanoyl-CoA + H+ + NADH ⇌ (S)-3-Hydroxyhexanoyl-CoA + NAD+ in the cytosol. 3-hydroxyacyl-CoA dehydrogenase (3-oxohexanoyl-CoA) (EC 1.1.1.211, 1.1.1.35), encoded by 536231.5.peg.36.
- 3-Oxooctanoyl-CoA + H+ + NADH ⇌ (S)-3-Hydroxyoctanoyl-CoA + NAD+ in the cytosol. 3-hydroxyacyl-CoA dehydrogenase (3-oxooctanoyl-CoA) (EC 1.1.1.211, 1.1.1.35), encoded by 536231.5.peg.36.
- 3-Oxodecanoyl-CoA + H+ + NADH ⇌ (S)-3-Hydroxydecanoyl-CoA + NAD+ in the cytosol. 3-hydroxyacyl-CoA dehydrogenase (3-oxodecanoyl-CoA) (EC 1.1.1.211, 1.1.1.35), encoded by 536231.5.peg.36.
- 3-Oxododecanoyl-CoA + H+ + NADH ⇌ (S)-3-Hydroxydodecanoyl-CoA + NAD+ in the cytosol. 3-hydroxyacyl-CoA dehydrogenase (3-oxododecanoyl-CoA) (EC 1.1.1.211, 1.1.1.35), encoded by 536231.5.peg.36.
- 3-Oxotetradecanoyl-CoA + H+ + NADH ⇌ (S)-3-Hydroxytetradecanoyl-CoA + NAD+ in the cytosol. 3-hydroxyacyl-CoA dehydrogenase (3-oxotetradecanoyl-CoA) (EC 1.1.1.211, 1.1.1.35), encoded by 536231.5.peg.36.
- 3-oxopalmitoyl-CoA(4-) + H+ + NADH ⇌ (S)-3-Hydroxyhexadecanoyl-CoA + NAD+ in the cytosol. 3-hydroxyacyl-CoA dehydrogenase (3-oxohexadecanoyl-CoA) (EC 1.1.1.211, 1.1.1.35), encoded by 536231.5.peg.36.
- (2S,3S)-3-hydroxy-2-methylbutanoyl-CoA(4-) + NAD+ ⇌ 2-methylacetoacetyl-CoA(4-) + H+ + NADH in the cytosol. 3-hydroxyacyl-CoA dehydrogenase (2-Methylacetoacetyl-CoA) (EC 1.1.1.178, 1.1.1.35), encoded by 536231.5.peg.36.
- (3S)-3-Hydroxyadipyl-CoA + NAD+ → H+ + NADH + 3-Oxoadipyl-CoA in the cytosol. 3-hydroxyadipyl-CoA dehydrogenase (NADH) (EC 1.1.1.157, 1.1.1.35), encoded by 536231.5.peg.36.
- Acetyl-ACP + H+ + Malonyl-[acyl-carrier protein] → acyl carrier protein + Acetoacetyl-ACP + CO2 in the cytosol. beta-ketoacyl-ACP synthase (EC 2.3.1.-, 2.3.1.179, 2.3.1.180), encoded by 536231.5.peg.150 and 536231.5.peg.153.
- Acetoacetyl-ACP + H+ + NADPH ⇌ (3R)-3-Hydroxyacyl-[acyl-carrier protein] + NADP+ in the cytosol. 3-oxoacyl-[acyl-carrier-protein] reductase (n-C4:0) (EC 1.1.1.100), encoded by 536231.5.peg.154 or 536231.5.peg.2443 or 536231.5.peg.3499.
- (3R)-3-Hydroxyacyl-[acyl-carrier protein] → But-2-enoyl-[acyl-carrier protein] + H2O in the cytosol. 3-hydroxyacyl-[acyl-carrier-protein] dehydratase (n-C4:0) (EC 4.2.1.58), encoded by 536231.5.peg.152.
- 2 H+ + Malonyl-[acyl-carrier protein] + Myristoyl-ACP (n-C14:0ACP) + NADPH → R-3-hydroxypalmitoyl-[acyl-carrier protein] + acyl carrier protein + CO2 + NADP+ in the cytosol. 3-hydroxy-palmetoyl-ACP synthesis, no gene assigned.